Cardiolipin Biosynthesis CL(a-13:0/a-25:0/a-13:0/i-15:0) (SMP0044961, PW045865)

Organism: Homo sapiens
Category: Disease

Summary:
Cardiolipin (CL) is an important component of the inner mitochondrial membrane where it constitutes about 20% of the total lipid composition. It is essential for the optimal function of numerous enzymes that are involved in mitochondrial energy metabolism. (Wikipedia) Cardiolipin biosynthesis occurs mainly in the mitochondria, but there also exists an alternative synthesis route for CDP-diacylglycerol that takes place in the endoplasmic reticulum. This second route may supplement this pathway. All membrane-localized enzymes are coloured dark green in the image. First, dihydroxyacetone phosphate (or glycerone phosphate) from glycolysis is used by the cytosolic enzyme glycerol-3-phosphate dehydrogenase [NAD(+)] to synthesize sn-glycerol 3-phosphate. Second, the mitochondrial outer membrane enzyme glycerol-3-phosphate acyltransferase esterifies an acyl-group to the sn-1 position of sn-glycerol 3-phosphate to form 1-acyl-sn-glycerol 3-phosphate (lysophosphatidic acid or LPA). Third, the enzyme 1-acyl-sn-glycerol-3-phosphate acyltransferase converts LPA into phosphatidic acid (PA or 1,2-diacyl-sn-glycerol 3-phosphate) by esterifying an acyl-group to the sn-2 position of the glycerol backbone. PA is then transferred to the inner mitochondrial membrane to continue cardiolipin synthesis. Fourth, magnesium-dependent phosphatidate cytidylyltransferase catalyzes the conversion of PA into CDP-diacylglycerol. Fifth, CDP-diacylglycerol--glycerol-3-phosphate 3-phosphatidyltransferase synthesizes phosphatidylglycerophosphate (PGP). Sixth, phosphatidylglycerophosphatase and protein-tyrosine phosphatase dephosphorylates PGP to form phosphatidylglycerol (PG). Last, cardiolipin synthase catalyzes the synthesis of cardiolipin by transferring a phosphatidyl group from a second CDP-diacylglycerol to PG. It requires a divalent metal cation cofactor. Newly synthesized cardiolipins undergo remodeling, a process carried out by the enzyme tafazzin. A mutated tafazzin gene disrupts this post-synthetic remodeling and causes Barth syndrome (BTHS), an X-linked human disease (PMID: 16973164). BTHS patients seem to lack acyl specificity and consequently, many potential cardiolipin species can exist (PMID: 16226238).

Proteins:
Phosphatidate cytidylyltransferase 2 (CDS2, O95674); Cardiolipin synthase (CRLS1, Q9UJA2); CDP-diacylglycerol--glycerol-3-phosphate 3-phosphatidyltransferase, mitochondrial (PGS1, Q32NB8); Glycerol-3-phosphate acyltransferase 1, mitochondrial (GPAM, Q9HCL2); Glycerol-3-phosphate dehydrogenase [NAD(+)], cytoplasmic (GPD1, P21695); Phosphatidylglycerophosphatase and protein-tyrosine phosphatase 1 (PTPMT1, Q8WUK0); 1-acyl-sn-glycerol-3-phosphate acyltransferase epsilon (AGPAT5, Q9NUQ2)

Metabolites:
Anteisopentacosanoyl-CoA; Anteisotridecanoyl-CoA; CDP-DG(a-13:0/a-25:0); CDP-DG(a-13:0/i-15:0); CL(a-13:0/a-25:0/a-13:0/i-15:0); Coenzyme A; Cytidine monophosphate; Cytidine triphosphate; Dihydroxyacetone phosphate; Glycerol 3-phosphate; Hydrogen Ion; LPA(a-13:0/0:0); NAD; NADH; PA(a-13:0/a-25:0); PG(a-13:0/a-25:0); PGP(a-13:0/a-25:0); Phosphate; Pyrophosphate; Water

Reactions:
1. NADH + Dihydroxyacetone phosphate + Hydrogen Ion => NAD + Glycerol 3-phosphate; enzyme: Glycerol-3-phosphate dehydrogenase [NAD(+)], cytoplasmic (GPD1)
2. Anteisotridecanoyl-CoA + Glycerol 3-phosphate => Coenzyme A + LPA(a-13:0/0:0); enzyme: Glycerol-3-phosphate acyltransferase 1, mitochondrial (GPAM)
3. Anteisopentacosanoyl-CoA + LPA(a-13:0/0:0) => Coenzyme A + PA(a-13:0/a-25:0); enzyme: 1-acyl-sn-glycerol-3-phosphate acyltransferase epsilon (AGPAT5)
4. Cytidine triphosphate + PA(a-13:0/a-25:0) => CDP-DG(a-13:0/a-25:0) + Pyrophosphate; enzyme: Phosphatidate cytidylyltransferase 2 (CDS2); EC 2.7.7.41
5. CDP-DG(a-13:0/a-25:0) + Glycerol 3-phosphate => PGP(a-13:0/a-25:0) + Cytidine monophosphate; enzyme: CDP-diacylglycerol--glycerol-3-phosphate 3-phosphatidyltransferase, mitochondrial (PGS1); EC 2.7.8.5
6. PGP(a-13:0/a-25:0) + Water => PG(a-13:0/a-25:0) + Phosphate; enzyme: Phosphatidylglycerophosphatase and protein-tyrosine phosphatase 1 (PTPMT1)
7. PG(a-13:0/a-25:0) + CDP-DG(a-13:0/i-15:0) => Cytidine monophosphate + CL(a-13:0/a-25:0/a-13:0/i-15:0); enzyme: Cardiolipin synthase (CRLS1)

Linked pathways:
Glycolysis via Dihydroxyacetone phosphate

References:
PMID 16678169, PMID 21173190, PMID 22409430, PMID 18238778, PMID 16460752, PMID 24549054, PMID 7772607, PMID 14702039, PMID 17974005